One subsystem of 1328.24 (emmamglass/PATHGENN), a genome-scale metabolic model of Streptococcus anginosus: 3 reactions and 4 genes.
The model file names no subsystems; reactions are grouped by the subsystem or pathway that their identifiers have in BiGG, VMH, KEGG or MetaCyc, so a group may be only a fragment of its pathway.
Gene identifiers with a prefix, such as metz:METMT2_0819, appear to be sequence matches in KEGG and can belong to other species.

reaction | equation | compartment | EC | gene rule | PMID
UDP-N-acetylmuramate:L-alanine ligase (ADP-forming) | UDP-MurNAc + ATP + L-Alanine => ADP + Phosphate + H+ + UDP-N-acetylmuramoyl-L-alanine | cytosol | 6.3.2.8 | metz:METMT2_0819 or sans:DK43_02760 | -
UDP-N-acetylmuramoyl-L-alanine:D-glutamate ligase(ADP-forming) | UDP-N-acetylmuramoyl-L-alanine + D-Glutamate + ATP => UDP-N-acetylmuramoyl-L-alanyl-D-glutamate + ADP + Phosphate + H+ | cytosol | 6.3.2.9 | sans:DK43_07990 | -
Glutamate Racemase | L-Glutamate <=> D-Glutamate | cytosol | 5.1.1.3 | sans:DK43_02830 | -

Genes: sans:DK43_07990, metz:METMT2_0819, sans:DK43_02760, sans:DK43_02830

Subsystem: D-Glutamine and D-glutamate metabolism